A KEGG organism pathway
Organism: Cellulophaga lytica DSM 7489 (Prokaryotes > Bacteria > Bacteroidota > Cellulophaga)
Genes are placed on KEGG's reference pathway by orthology. The organism may not use every step.

Reaction sequence 1:
Step 1: alpha-D-Glucose => alpha-D-Glucose 6-phosphate. Polyphosphate + alpha-D-Glucose <=> Polyphosphate + alpha-D-Glucose 6-phosphate (R02189, EC 2.7.1.63). Catalysed by polyphosphate glucokinase: Celly_2272.
Step 2: alpha-D-Glucose 6-phosphate <=> D-Fructose 6-phosphate (R13199, EC 5.3.1.9). Catalysed by glucose-6-phosphate isomerase: Celly_1081.
Step 3: D-Fructose 6-phosphate => D-Fructose 1,6-bisphosphate. ATP + D-Fructose 6-phosphate <=> ADP + D-Fructose 1,6-bisphosphate (R00756, EC 2.7.1.11). Catalysed by 6-phosphofructokinase 1: Celly_2597.
Step 4: D-Fructose 1,6-bisphosphate <=> Glycerone phosphate + D-Glyceraldehyde 3-phosphate (R01068, EC 4.1.2.13). Catalysed by fructose-bisphosphate aldolase, class II: Celly_0650.
Step 5: Glycerone phosphate <=> D-Glyceraldehyde 3-phosphate. D-Glyceraldehyde 3-phosphate <=> Glycerone phosphate (R01015, EC 5.3.1.1). Catalysed by triosephosphate isomerase (TIM): Celly_2325.
Step 6: D-Glyceraldehyde 3-phosphate <=> 3-Phospho-D-glyceroyl phosphate. D-Glyceraldehyde 3-phosphate + Orthophosphate + NAD+ <=> 3-Phospho-D-glyceroyl phosphate + NADH + H+ (R01061, EC 1.2.1.12). Catalysed by glyceraldehyde 3-phosphate dehydrogenase (phosphorylating): Celly_0009, Celly_0589, Celly_2598.
Step 7: 3-Phospho-D-glyceroyl phosphate <=> 3-Phospho-D-glycerate. ATP + 3-Phospho-D-glycerate <=> ADP + 3-Phospho-D-glyceroyl phosphate (R01512, EC 2.7.2.3). Catalysed by phosphoglycerate kinase: Celly_1340.
Step 8: 3-Phospho-D-glycerate <=> 2-Phospho-D-glycerate. 2-Phospho-D-glycerate <=> 3-Phospho-D-glycerate (R01518, EC 5.4.2.12). Catalysed by 2,3-bisphosphoglycerate-independent phosphoglycerate mutase: Celly_0619.
Step 9: 2-Phospho-D-glycerate <=> Phosphoenolpyruvate. 2-Phospho-D-glycerate <=> Phosphoenolpyruvate + H2O (R00658, EC 4.2.1.11). Catalysed by enolase 1/2/3: Celly_2175.
Step 10: Phosphoenolpyruvate => Pyruvate. ATP + Pyruvate <=> ADP + Phosphoenolpyruvate (R00200, EC 2.7.1.40). Catalysed by pyruvate kinase: Celly_1256.

Reaction sequence 2:
Step 1: Acetyl-CoA + Oxaloacetate <=> Citrate. Citrate + CoA <=> Acetyl-CoA + H2O + Oxaloacetate (R00351, EC 2.3.3.1). Catalysed by citrate synthase: Celly_2176.
Step 2: Citrate => Isocitrate. Citrate <=> cis-Aconitate + H2O (R01325, EC 4.2.1.3). Catalysed by aconitate hydratase A / 2-methylisocitrate dehydratase: Celly_0466. Then: Isocitrate <=> cis-Aconitate + H2O (R01900, EC 4.2.1.3). Catalysed by aconitate hydratase A / 2-methylisocitrate dehydratase: Celly_0466. Alternatively: Citrate <=> Isocitrate (R01324, EC 4.2.1.3). Catalysed by aconitate hydratase A / 2-methylisocitrate dehydratase: Celly_0466.
Step 3: Isocitrate => 2-Oxoglutarate. Isocitrate + NADP+ <=> Oxalosuccinate + NADPH + H+ (R01899, EC 1.1.1.42). Catalysed by isocitrate dehydrogenase: Celly_0015. Then: Oxalosuccinate <=> 2-Oxoglutarate + CO2 (R00268, EC 1.1.1.42). Catalysed by isocitrate dehydrogenase: Celly_0015. Alternatively: Isocitrate + NADP+ <=> 2-Oxoglutarate + CO2 + NADPH + H+ (R00267, EC 1.1.1.42). Catalysed by isocitrate dehydrogenase: Celly_0015.
Step 4: 2-Oxoglutarate + Enzyme N6-(lipoyl)lysine => [Dihydrolipoyllysine-residue succinyltransferase] S-succinyldihydrolipoyllysine. 2-Oxoglutarate + Thiamin diphosphate <=> 3-Carboxy-1-hydroxypropyl-ThPP + CO2 (R00621, EC 1.2.4.2). Catalysed by 2-oxoglutarate dehydrogenase E1 component: Celly_1820. Then: 3-Carboxy-1-hydroxypropyl-ThPP + Enzyme N6-(lipoyl)lysine <=> [Dihydrolipoyllysine-residue succinyltransferase] S-succinyldihydrolipoyllysine + Thiamin diphosphate (R03316, EC 1.2.4.2). Catalysed by 2-oxoglutarate dehydrogenase E1 component: Celly_1820. Alternatively: 2-Oxoglutarate + Enzyme N6-(lipoyl)lysine <=> [Dihydrolipoyllysine-residue succinyltransferase] S-succinyldihydrolipoyllysine + CO2 (R01700, EC 1.2.4.2). Catalysed by 2-oxoglutarate dehydrogenase E1 component: Celly_1820.
Step 5: [Dihydrolipoyllysine-residue succinyltransferase] S-succinyldihydrolipoyllysine => Succinyl-CoA + Enzyme N6-(dihydrolipoyl)lysine. Succinyl-CoA + Enzyme N6-(dihydrolipoyl)lysine <=> CoA + [Dihydrolipoyllysine-residue succinyltransferase] S-succinyldihydrolipoyllysine (R02570, EC 2.3.1.61). Catalysed by 2-oxoglutarate dehydrogenase E2 component (dihydrolipoamide succinyltransferase): Celly_0487, Celly_1821.
Step 6: Enzyme N6-(dihydrolipoyl)lysine => Enzyme N6-(lipoyl)lysine. Enzyme N6-(dihydrolipoyl)lysine + NAD+ <=> Enzyme N6-(lipoyl)lysine + NADH + H+ (R07618, EC 1.8.1.4). Catalysed by dihydrolipoyl dehydrogenase: Celly_0193, Celly_3023.
Step 7: Succinyl-CoA <=> Succinate. ATP + Succinate + CoA <=> ADP + Orthophosphate + Succinyl-CoA (R00405, EC 6.2.1.5). Catalysed by succinyl-CoA synthetase alpha subunit: Celly_2964; succinyl-CoA synthetase beta subunit: Celly_0104.
Step 8: Succinate <=> Fumarate. Quinone + Succinate <=> Hydroquinone + Fumarate (R02164, EC 1.3.5.1). Catalysed by succinate dehydrogenase flavoprotein subunit: Celly_1407; succinate dehydrogenase iron-sulfur subunit: Celly_1408; succinate dehydrogenase cytochrome b subunit: Celly_1406.
Step 9: Fumarate <=> (S)-Malate. (S)-Malate <=> Fumarate + H2O (R01082, EC 4.2.1.2). Catalysed by fumarate hydratase, class II: Celly_2707.
Step 10: (S)-Malate => Oxaloacetate. (S)-Malate + NAD+ <=> Oxaloacetate + NADH + H+ (R00342, EC 1.1.1.37). Catalysed by malate dehydrogenase: Celly_2294. Alternatively: (S)-Malate + Quinone <=> Oxaloacetate + Hydroquinone (R00361, EC 1.1.5.4). Catalysed by malate dehydrogenase (quinone): Celly_1101.

Reaction sequence 3:
Step 1: D-Fructose 6-phosphate + D-Glyceraldehyde 3-phosphate <=> D-Erythrose 4-phosphate + D-Xylulose 5-phosphate (R01067, EC 2.2.1.1). Catalysed by transketolase: Celly_0398, Celly_0399.
Step 2: D-Erythrose 4-phosphate + D-Fructose 6-phosphate <=> Sedoheptulose 7-phosphate + D-Glyceraldehyde 3-phosphate. Sedoheptulose 7-phosphate + D-Glyceraldehyde 3-phosphate <=> D-Erythrose 4-phosphate + D-Fructose 6-phosphate (R08575, EC 2.2.1.2). Catalysed by transaldolase: Celly_2665.
Step 3: Sedoheptulose 7-phosphate + D-Glyceraldehyde 3-phosphate <=> D-Ribose 5-phosphate + D-Xylulose 5-phosphate (R01641, EC 2.2.1.1). Catalysed by transketolase: Celly_0398, Celly_0399.
Step 4: D-Xylulose 5-phosphate <=> D-Ribulose 5-phosphate. D-Ribulose 5-phosphate <=> D-Xylulose 5-phosphate (R01529, EC 5.1.3.1). Catalysed by ribulose-phosphate 3-epimerase: Celly_2032.
Step 5: D-Ribulose 5-phosphate <=> D-Ribose 5-phosphate. D-Ribose 5-phosphate <=> D-Ribulose 5-phosphate (R01056, EC 5.3.1.6). Catalysed by ribose 5-phosphate isomerase B: Celly_1312.

Reaction sequence 4:
Step 1: Glycine + Lipoylprotein <=> [Protein]-S8-aminomethyldihydrolipoyllysine + CO2 (R03425, EC 1.4.4.2). Catalysed by glycine cleavage system P protein (glycine dehydrogenase): Celly_2084.
Step 2: [Protein]-S8-aminomethyldihydrolipoyllysine + Tetrahydrofolate <=> Dihydrolipoylprotein + 5,10-Methylenetetrahydrofolate + Ammonia (R04125, EC 2.1.2.10). Catalysed by glycine cleavage system T protein (aminomethyltransferase): Celly_0288.
Step 3: Dihydrolipoylprotein => Lipoylprotein. Dihydrolipoylprotein + NAD+ <=> Lipoylprotein + NADH + H+ (R03815, EC 1.8.1.4). Catalysed by dihydrolipoyl dehydrogenase: Celly_0193, Celly_3023.
Step 4: From the substrate of step 2: Glycine + Tetrahydrofolate => Ammonia + 5,10-Methylenetetrahydrofolate. Glycine + Tetrahydrofolate + NAD+ <=> 5,10-Methylenetetrahydrofolate + Ammonia + CO2 + NADH + H+ (R01221, EC 1.4.1.27). Catalysed by glycine cleavage system P protein (glycine dehydrogenase): Celly_2084; dihydrolipoyl dehydrogenase: Celly_0193, Celly_3023; glycine cleavage system T protein (aminomethyltransferase): Celly_0288; glycine cleavage system H protein: Celly_1878.

Reaction sequence 5 (genes listed for only part of it):
Step 1: CO2 + D-Ribulose 1,5-bisphosphate => 3-Phospho-D-glycerate. Reaction R00024. No gene is listed for this step.
Step 2: 3-Phospho-D-glycerate <=> 3-Phospho-D-glyceroyl phosphate. Reaction R01512 (Celly_1340), as in step 7 of reaction sequence 1.
Step 3: 3-Phospho-D-glyceroyl phosphate <=> D-Glyceraldehyde 3-phosphate. Reaction R01061 (Celly_0009, Celly_0589, Celly_2598), as in step 6 of reaction sequence 1.
Step 4: D-Glyceraldehyde 3-phosphate <=> Glycerone phosphate. Reaction R01015 (Celly_2325), as in step 5 of reaction sequence 1.
Step 5: D-Glyceraldehyde 3-phosphate + Glycerone phosphate <=> D-Fructose 1,6-bisphosphate. Reaction R01068 (Celly_0650), as in step 4 of reaction sequence 1.
Step 6: D-Fructose 1,6-bisphosphate => D-Fructose 6-phosphate. D-Fructose 1,6-bisphosphate + H2O <=> D-Fructose 6-phosphate + Orthophosphate (R00762, EC 3.1.3.11). Catalysed by fructose-1,6-bisphosphatase I: Celly_1749.
Step 7: D-Fructose 6-phosphate + D-Glyceraldehyde 3-phosphate <=> D-Erythrose 4-phosphate + D-Xylulose 5-phosphate. Reaction R01067 (Celly_0398, Celly_0399), as in step 1 of reaction sequence 3.
Step 8: D-Erythrose 4-phosphate + Glycerone phosphate => Sedoheptulose 1,7-bisphosphate. Sedoheptulose 1,7-bisphosphate <=> Glycerone phosphate + D-Erythrose 4-phosphate (R01829, EC 4.1.2.13). Catalysed by fructose-bisphosphate aldolase, class II: Celly_0650.
Step 9: From the product of step 7: D-Erythrose 4-phosphate + D-Fructose 6-phosphate <=> Sedoheptulose 7-phosphate + D-Glyceraldehyde 3-phosphate. Reaction R08575 (Celly_2665), as in step 2 of reaction sequence 3.
Step 10: From the product of step 8: Sedoheptulose 1,7-bisphosphate => Sedoheptulose 7-phosphate. Reaction R01845. No gene is listed for this step.
Step 11: Sedoheptulose 7-phosphate + D-Glyceraldehyde 3-phosphate <=> D-Ribose 5-phosphate + D-Xylulose 5-phosphate. Reaction R01641 (Celly_0398, Celly_0399), as in step 3 of reaction sequence 3.
Step 12: D-Ribose 5-phosphate <=> D-Ribulose 5-phosphate. Reaction R01056 (Celly_1312), as in step 5 of reaction sequence 3.
Step 13: From the product of step 11: D-Xylulose 5-phosphate <=> D-Ribulose 5-phosphate. Reaction R01529 (Celly_2032), as in step 4 of reaction sequence 3.
Step 14: D-Ribulose 5-phosphate => D-Ribulose 1,5-bisphosphate. Reaction R01523. No gene is listed for this step.

Reaction sequence 6 (genes listed for only part of it):
Step 1: D-Gluconic acid => 2-Dehydro-3-deoxy-D-gluconate. Reaction R01538. No gene is listed for this step.
Step 2: 2-Dehydro-3-deoxy-D-gluconate => 2-Dehydro-3-deoxy-6-phospho-D-gluconate. ATP + 2-Dehydro-3-deoxy-D-gluconate <=> ADP + 2-Dehydro-3-deoxy-6-phospho-D-gluconate (R01541, EC 2.7.1.45). Catalysed by 2-dehydro-3-deoxygluconokinase: Celly_2363.
Step 3: 2-Dehydro-3-deoxy-6-phospho-D-gluconate <=> D-Glyceraldehyde 3-phosphate + Pyruvate (R05605, EC 4.1.2.14). Catalysed by 2-dehydro-3-deoxyphosphogluconate aldolase / (4S)-4-hydroxy-2-oxoglutarate aldolase: Celly_1804, Celly_2364.
Step 4: D-Glyceraldehyde 3-phosphate <=> 3-Phospho-D-glyceroyl phosphate. Reaction R01061 (Celly_0009, Celly_0589, Celly_2598), as in step 6 of reaction sequence 1.
Step 5: 3-Phospho-D-glyceroyl phosphate <=> 3-Phospho-D-glycerate. Reaction R01512 (Celly_1340), as in step 7 of reaction sequence 1.

Reaction sequence 7:
Step 1: Propanoyl-CoA => (S)-Methylmalonyl-CoA. ATP + Propanoyl-CoA + HCO3- <=> ADP + Orthophosphate + (S)-Methylmalonyl-CoA (R01859, EC 6.4.1.3). Catalysed by propionyl-CoA carboxylase beta subunit: Celly_2421.
Step 2: (S)-Methylmalonyl-CoA => (R)-Methylmalonyl-CoA. (R)-Methylmalonyl-CoA <=> (S)-Methylmalonyl-CoA (R02765, EC 5.1.99.1). Catalysed by methylmalonyl-CoA/ethylmalonyl-CoA epimerase: Celly_1290.
Step 3: (R)-Methylmalonyl-CoA <=> Succinyl-CoA (R00833, EC 5.4.99.2). Catalysed by methylmalonyl-CoA mutase: Celly_0245, Celly_0246.

Reaction sequence 8 (genes listed for only part of it):
Step 1: 3-Phospho-D-glycerate => 3-Phosphonooxypyruvate. 3-Phospho-D-glycerate + NAD+ <=> 3-Phosphonooxypyruvate + NADH + H+ (R01513, EC 1.1.1.95). Catalysed by D-3-phosphoglycerate dehydrogenase / 2-oxoglutarate reductase: Celly_0320, Celly_1757, Celly_2991.
Step 2: 3-Phosphonooxypyruvate => O-Phospho-L-serine. O-Phospho-L-serine + 2-Oxoglutarate <=> 3-Phosphonooxypyruvate + L-Glutamate (R04173, EC 2.6.1.52). Catalysed by phosphoserine aminotransferase: Celly_2990.
Step 3: O-Phospho-L-serine => L-Serine. Reaction R00582. No gene is listed for this step.

Further reactions:
Acetyl-CoA => Malonyl-CoA. ATP + Acetyl-CoA + HCO3- <=> ADP + Orthophosphate + Malonyl-CoA (R00742, EC 6.4.1.2). Catalysed by acetyl-CoA carboxylase, biotin carboxylase subunit: Celly_1266; acetyl-CoA carboxylase carboxyl transferase subunit alpha: Celly_2398; acetyl-CoA carboxylase carboxyl transferase subunit beta: Celly_0651; acetyl-CoA carboxylase biotin carboxyl carrier protein: Celly_1267.
Crotonoyl-CoA <=> (S)-3-Hydroxybutanoyl-CoA. (S)-3-Hydroxybutanoyl-CoA <=> Crotonoyl-CoA + H2O (R03026, EC 4.2.1.150). Catalysed by short-chain-enoyl-CoA hydratase: Celly_1624.
(S)-3-Hydroxybutanoyl-CoA <=> Acetoacetyl-CoA. (S)-3-Hydroxybutanoyl-CoA + NAD+ <=> Acetoacetyl-CoA + NADH + H+ (R01975, EC 1.1.1.35). Catalysed by 3-hydroxyacyl-CoA dehydrogenase: Celly_2545.
Acetoacetyl-CoA <=> Acetyl-CoA. 2 Acetyl-CoA <=> CoA + Acetoacetyl-CoA (R00238, EC 2.3.1.9). Catalysed by acetyl-CoA C-acetyltransferase: Celly_2417.
(2S)-Ethylmalonyl-CoA <=> (2R)-Ethylmalonyl-CoA (R09979, EC 5.1.99.1). Catalysed by methylmalonyl-CoA/ethylmalonyl-CoA epimerase: Celly_1290.
Pyruvate => Oxaloacetate. ATP + Pyruvate + HCO3- <=> ADP + Orthophosphate + Oxaloacetate (R00344, EC 6.4.1.1). Catalysed by pyruvate carboxylase: Celly_0558.
Hydrogen peroxide => Oxygen. 2 Hydrogen peroxide <=> Oxygen + 2 H2O (R00009, EC 1.11.1.6). Catalysed by catalase: Celly_3031.
Glycine => L-Serine. 5,10-Methylenetetrahydrofolate + Glycine + H2O <=> Tetrahydrofolate + L-Serine (R00945, EC 2.1.2.1). Catalysed by glycine hydroxymethyltransferase: Celly_2656.
D-Glucono-1,5-lactone 6-phosphate => 6-Phospho-D-gluconate. D-Glucono-1,5-lactone 6-phosphate + H2O <=> 6-Phospho-D-gluconate (R02035, EC 3.1.1.31). Catalysed by 6-phosphogluconolactonase: Celly_2210.
Acetate => Acetyl-CoA. ATP + Acetate + CoA <=> AMP + Diphosphate + Acetyl-CoA (R00235, EC 6.2.1.1). Catalysed by acetyl-CoA synthetase: Celly_1908.
10-Formyltetrahydrofolate => 5,10-Methenyltetrahydrofolate. 5,10-Methenyltetrahydrofolate + H2O <=> 10-Formyltetrahydrofolate + H+ (R01655, EC 3.5.4.9). Catalysed by methylenetetrahydrofolate dehydrogenase (NADP+) / methenyltetrahydrofolate cyclohydrolase: Celly_2186.
5,10-Methenyltetrahydrofolate => 5,10-Methylenetetrahydrofolate. 5,10-Methylenetetrahydrofolate + NADP+ <=> 5,10-Methenyltetrahydrofolate + NADPH (R01220, EC 1.5.1.5). Catalysed by methylenetetrahydrofolate dehydrogenase (NADP+) / methenyltetrahydrofolate cyclohydrolase: Celly_2186.
5,10-Methylenetetrahydrofolate => 5-Methyltetrahydrofolate. 5-Methyltetrahydrofolate + NAD+ <=> 5,10-Methylenetetrahydrofolate + NADH + H+ (R07168, EC 1.5.1.54). Catalysed by methylenetetrahydrofolate reductase (NADH): Celly_1978.
Oxaloacetate => Phosphoenolpyruvate. ATP + Oxaloacetate <=> ADP + Phosphoenolpyruvate + CO2 (R00341, EC 4.1.1.49). Catalysed by phosphoenolpyruvate carboxykinase (ATP): Celly_0915.
(S)-Malate <=> Pyruvate + CO2. (S)-Malate + NADP+ <=> Pyruvate + CO2 + NADPH + H+ (R00216, EC 1.1.1.40). Catalysed by malate dehydrogenase (oxaloacetate-decarboxylating)(NADP+): Celly_1875.
L-Serine => O-Acetyl-L-serine. L-Serine + Acetyl-CoA <=> O-Acetyl-L-serine + CoA (R00586, EC 2.3.1.30). Catalysed by serine O-acetyltransferase: Celly_2944.
D-Ribose 5-phosphate <=> 5-Phospho-alpha-D-ribose 1-diphosphate. ATP + D-Ribose 5-phosphate <=> AMP + 5-Phospho-alpha-D-ribose 1-diphosphate (R01049, EC 2.7.6.1). Catalysed by ribose-phosphate pyrophosphokinase: Celly_1697, Celly_1774.
2-Oxoglutarate <=> L-Glutamate. L-Glutamate + NADP+ + H2O <=> 2-Oxoglutarate + Ammonia + NADPH + H+ (R00248, EC 1.4.1.3). Catalysed by glutamate dehydrogenase (NAD(P)+): Celly_1161.
(Z)-But-2-ene-1,2,3-tricarboxylate <=> (2S,3R)-3-Hydroxybutane-1,2,3-tricarboxylate. (2S,3R)-3-Hydroxybutane-1,2,3-tricarboxylate <=> (Z)-But-2-ene-1,2,3-tricarboxylate + H2O (R04425, EC 4.2.1.99). Catalysed by aconitate hydratase A / 2-methylisocitrate dehydratase: Celly_0466.
Pyruvate => Acetyl-CoA. Pyruvate + CoA + NAD+ <=> Acetyl-CoA + CO2 + NADH + H+ (R00209, EC 1.2.1.104). Catalysed by pyruvate dehydrogenase E1 component subunit alpha: Celly_2071; pyruvate dehydrogenase E1 component subunit beta: Celly_1956; dihydrolipoyl dehydrogenase: Celly_0193, Celly_3023; pyruvate dehydrogenase E2 component (dihydrolipoyllysine-residue acetyltransferase): Celly_2072.
(S)-3-Hydroxybutanoyl-CoA <=> Acetoacetyl-CoA. (S)-3-Hydroxybutanoyl-CoA + NADP+ <=> Acetoacetyl-CoA + NADPH + H+ (R01976, EC 1.1.1.157). Catalysed by 3-hydroxybutyryl-CoA dehydrogenase: Celly_3277.
D-Glyceraldehyde 3-phosphate => 3-Phospho-D-glycerate. D-Glyceraldehyde 3-phosphate + NADP+ + H2O <=> 3-Phospho-D-glycerate + NADPH + H+ (R01058, EC 1.2.1.9). Catalysed by glyceraldehyde-3-phosphate dehydrogenase (NADP+): Celly_2751.
2-Oxoglutarate => Succinyl-CoA. 2-Oxoglutarate + CoA + NAD+ <=> Succinyl-CoA + CO2 + NADH + H+ (R08549, EC 1.2.1.105). Catalysed by 2-oxoglutarate dehydrogenase E1 component: Celly_1820; dihydrolipoyl dehydrogenase: Celly_0193, Celly_3023; 2-oxoglutarate dehydrogenase E2 component (dihydrolipoamide succinyltransferase): Celly_0487, Celly_1821.
alpha-D-Glucose 6-phosphate <=> beta-D-Fructose 6-phosphate (R02740, EC 5.3.1.9). Catalysed by glucose-6-phosphate isomerase: Celly_1081.
L-Serine => Ammonia + Pyruvate. L-Serine <=> Pyruvate + Ammonia (R00220, EC 4.3.1.17, 4.3.1.19). Catalysed by L-serine dehydratase: Celly_2679; threonine dehydratase: Celly_2750.

Name of this pathway: Carbon metabolism - Cellulophaga lytica DSM 7489
KEGG pathway cly01200
Class: Pathway map

Modules complete in this genome:
Citrate cycle, first carbon oxidation, oxaloacetate => 2-oxoglutarate (M00010)
Citrate cycle, second carbon oxidation, 2-oxoglutarate => oxaloacetate (M00011)
Glycolysis, core module involving three-carbon compounds (M00002)
PRPP biosynthesis, ribose-5P => PRPP (M00005)
Glycolysis (Embden-Meyerhof pathway), glucose => pyruvate (M00001)
Pentose phosphate pathway, non-oxidative phase, fructose-6P => ribose-5P (M00007)
Citrate cycle (TCA cycle, Krebs cycle) (M00009)
Glycine cleavage system (M00621)
Pyruvate oxidation, pyruvate => acetyl-CoA (M00307)
